One subsystem of AGORA 1.03 Varibaculum cambriense DSM 15806, a genome-scale metabolic model of Varibaculum cambriense DSM 15806: 26 reactions and 12 genes.

- (R)-2,3-Dihydroxy-3-methylpentanoate + NADP+ ⇌ (R)-3-Hydroxy-3-methyl-2-oxopentanoate + H+ + NADPH in the cytosol. (R)-2,3-Dihydroxy-3-methylpentanoate:NADP+ oxidoreductase, encoded by g.207318.CDS.714 or g.207318.CDS.714.
- (S)-2-Aceto-2-hydroxybutanoate ⇌ (R)-3-Hydroxy-3-methyl-2-oxopentanoate in the cytosol. (S)-2-Aceto-2-hydroxybutanoate isomerase, encoded by g.207318.CDS.714 or g.207318.CDS.714.
- dihydrolipoamide + Isovaleryl-CoA ⇌ S-(2-Methylbutanoyl)-dihydrolipoamide + CoA in the cytosol. 3-methylbutanoyl-CoA:enzyme N6-(dihydrolipoyl)lysine, encoded by g.207318.CDS.1628.
- 2-methylbutanoyl-CoA(4-) + dihydrolipoamide ⇌ S-(2-Methylbutanoyl)-dihydrolipoamide + CoA in the cytosol. (S)-2-methylbutanoyl-CoA:enzyme N6-(dihydrolipoyl)lysine S-(2-methylbutanoyl)transferase, encoded by g.207318.CDS.1628.
- (R)-2,3-Dihydroxy-3-methylbutanoate → 3-methyl-2-oxobutanoate + H2O in the cytosol. dihydroxy-acid dehydratase (2,3-dihydroxy-3-methylbutanoate) (EC 4.2.1.9), encoded by g.207318.CDS.800.
- 3-Carboxy-3-hydroxy-4-methylpentanoate + CoA + H+ ⇌ 3-methyl-2-oxobutanoate + Acetyl-CoA + H2O in the cytosol. 3-methyl-2-oxobutanoate synthase, encoded by g.207318.CDS.1273.
- 3-methyl-2-oxobutanoate + CoA + NAD+ → CO2 + isobutyryl-CoA(4-) + NADH in the cytosol. 2-oxoisovalerate dehydrogenase (acylating; 3-methyl-2-oxobutanoate) (EC 1.2.1.25), no gene assigned.
- dihydrolipoamide + isobutyryl-CoA(4-) ⇌ S-(2-Methylpropanoyl)-dihydrolipoamide + CoA in the cytosol. 2-methylpropanoyl-coa[c]:enzyme N6-(dihydrolipoyl)lysine, encoded by g.207318.CDS.1628.
- 2-Oxoglutarate + L-valine ⇌ 3-methyl-2-oxobutanoate + L-glutamate(1-) in the cytosol. Valine Transaminase (EC 2.6.1.42, 2.6.1.6), encoded by g.207318.CDS.504.
- 2-Oxoglutarate + L-isoleucine ⇌ 3-methyl-2-oxopentanoate + L-glutamate(1-) in the cytosol. Isoleucine Transaminase (EC 2.6.1.42), encoded by g.207318.CDS.504.
- 3-methyl-2-oxopentanoate + CoA + NAD+ → 2-methylbutanoyl-CoA(4-) + CO2 + NADH in the cytosol. 2-oxoisovalerate dehydrogenase (acylating; 3-methyl-2-oxopentanoate) (EC 1.2.1, 1.2.1.25), encoded by unknown gene.
- 2-Oxoglutarate + L-leucine ⇌ 4-methyl-2-oxopentanoate + L-glutamate(1-) in the cytosol. Leucine Transaminase (EC 2.6.1.42, 2.6.1.6, 2.6.1.67), encoded by g.207318.CDS.504.
- (R)-2,3-Dihydroxy-3-methylpentanoate → 3-methyl-2-oxopentanoate + H2O in the cytosol. Dihydroxy-acid dehydratase (2,3-dihydroxy-3-methylpentanoate) (EC 4.2.1.9), encoded by g.207318.CDS.800.
- 3-Carboxy-2-hydroxy-4-methylpentanoate + NAD+ ⇌ 3-Carboxy-4-methyl-2-oxopentanoate + H+ + NADH in the cytosol. 3-isopropylmalate dehydrogenase (EC 1.1.1.85), encoded by g.207318.CDS.118 or g.207318.CDS.118.
- 3-Carboxy-4-methyl-2-oxopentanoate + H+ → 4-methyl-2-oxopentanoate + CO2 in the cytosol. 2-Oxo-4-methyl-3-carboxypentanoate decarboxylation (EC 1.1.1.85), encoded by g.207318.CDS.118.
- 3-Carboxy-2-hydroxy-4-methylpentanoate ⇌ 2-Isopropylmaleate + H2O in the cytosol. 3-isopropylmalate dehydratase (EC 4.2.1.33), encoded by g.207318.CDS.996 or g.207318.CDS.1701 or (g.207318.CDS.1701 and g.207318.CDS.996).
- 2-Isopropylmaleate + H2O ⇌ 3-Carboxy-3-hydroxy-4-methylpentanoate in the cytosol. 2-isopropylmalate hydratase (EC 4.2.1.33), encoded by g.207318.CDS.996 or g.207318.CDS.1701 or (g.207318.CDS.1701 and g.207318.CDS.996).
- (R)-2,3-Dihydroxy-3-methylbutanoate + NADP+ ⇌ (S)-2-Acetolactate + H+ + NADPH in the cytosol. ketol-acid reductoisomerase (2,3-dihydroxy-3-methylbutanoate) (EC 1.1.1.383, 1.1.1.86), encoded by g.207318.CDS.714 or g.207318.CDS.714.
- (S)-2-Acetolactate + Thiamine diphosphate ⇌ Hydroxy ethyl Thiamin diphosphate + pyruvate in the cytosol. 2-Acetolactate pyruvate-lyase (carboxylating) (EC 2.2.1.6), encoded by g.207318.CDS.166 and g.207318.CDS.434.
- 2-Oxobutanoate + Hydroxy ethyl Thiamin diphosphate ⇌ (S)-2-Aceto-2-hydroxybutanoate + Thiamine diphosphate in the cytosol. (S)-2-Aceto-2-hydroxybutanoate pyruvate-lyase (carboxylating), encoded by g.207318.CDS.166 and g.207318.CDS.434.
- H+ + pyruvate + Thiamine diphosphate → CO2 + Hydroxy ethyl Thiamin diphosphate in the cytosol. pyruvatethiamin diphosphate acetaldehydetransferase, encoded by (g.207318.CDS.434 and g.207318.CDS.166) or g.207318.CDS.288.
- S-Acetyldihydrolipoamide + Thiamine diphosphate → Hydroxy ethyl Thiamin diphosphate + lipoamide in the cytosol. Lipoamide synthase, encoded by g.207318.CDS.288.
- (S)-2-Acetolactate ⇌ 2-Oxo-3-hydroxyisovalerate in the cytosol. (S)-2-Acetolactate isomerase, encoded by g.207318.CDS.714.
- (R)-2,3-Dihydroxy-3-methylbutanoate + NADP+ ⇌ 2-Oxo-3-hydroxyisovalerate + H+ + NADPH in the cytosol. ketol-acid reductoisomerase (2,3-dihydroxy-3-methylbutanoate), encoded by g.207318.CDS.714 or g.207318.CDS.714.
- 2-methyl-3-oxopropanoate + CoA + NAD+ → CO2 + NADH + Propanoyl-CoA in the cytosol. methylmalonate-semialdehyde dehydrogenase (EC 1.2.1.27), encoded by g.207318.CDS.860.
- CoA + 3-oxopropanoate + NAD+ → Acetyl-CoA + CO2 + NADH in the cytosol. methylmalonate-semialdehyde dehydrogenase (malonic semialdehyde) (EC 1.2.1, 1.2.1.18, 1.2.1.27), encoded by g.207318.CDS.860.

Genes: g.207318.CDS.714, g.207318.CDS.1628, g.207318.CDS.1273, g.207318.CDS.166, g.207318.CDS.434, g.207318.CDS.288, g.207318.CDS.800, g.207318.CDS.504, g.207318.CDS.118, g.207318.CDS.996, g.207318.CDS.1701, g.207318.CDS.860

Subsystem: Valine, leucine, and isoleucine metabolism